Porphyrin and chlorophyll metabolism in Staphylococcus pseudintermedius HKU10-03
Subsystem of KBase model GCF_000185885.1, a genome-scale metabolic model of Staphylococcus pseudintermedius HKU10-03. It holds 21 reactions and 15 genes.
The model file names no subsystems; reactions are grouped by the subsystem or pathway that their identifiers have in BiGG, VMH, KEGG or MetaCyc, so a group may be only a fragment of its pathway.

1. Uroporphyrinogen I carboxy-lyase (rxn03384_c0), EC 4.1.1.37
   4 H+ + UroporphyrinogenI <-> 4 CO2 + CoproporphyrinogenI  (cytosol)
   Genes: SPSINT_RS07950

2. 5-aminolevulinate hydro-lyase (adding 5-aminolevulinate and cyclizing; porphobilinogen-forming) (rxn00029_c0), EC 4.2.1.24
   2 5-Aminolevulinate -> 2 H2O + H+ + Porphobilinogen  (cytosol)
   Genes: SPSINT_RS07175

3. porphobilinogen:(4-[2-carboxyethyl]-3-[carboxymethyl]pyrrol-2-yl)methyltransferase (hydrolysing) (rxn00060_c0), EC 2.5.1.61, 4.3.1.8
   H2O + 4 Porphobilinogen -> 4 NH3 + Hydroxymethylbilane  (cytosol)
   Genes: SPSINT_RS07185

4. Hydroxymethylbilane hydro-lyase(cyclizing) (rxn02264_c0), EC 4.2.1.75
   Hydroxymethylbilane <-> H2O + UroporphyrinogenIII  (cytosol)
   Genes: SPSINT_RS07180

5. Uroporphyrinogen-III carboxy-lyase (rxn02288_c0), EC 4.1.1.37
   4 H+ + UroporphyrinogenIII <-> 4 CO2 + CoproporphyrinogenIII  (cytosol)
   Genes: SPSINT_RS07950

6. Coproporphyrinogen:oxygen oxidoreductase(decarboxylating) (rxn02303_c0), EC 1.3.3.3
   O2 + 2 H+ + CoproporphyrinogenIII <-> 2 H2O + 2 CO2 + ProtoporphyrinogenIX  (cytosol)
   Genes: SPSINT_RS06825

7. Protoporphyrinogen-IX:oxygen oxidoreductase (rxn02304_c0), EC 1.3.3.4
   3 O2 + 2 ProtoporphyrinogenIX <-> 6 H2O + 2 Protoporphyrin  (cytosol)
   Genes: SPSINT_RS07940

8. protoheme ferro-lyase (protoporphyrin-forming) (rxn00224_c0), EC 4.99.1.1
   Protoporphyrin + Fe2+ <-> Heme + 2 H+  (cytosol)
   Genes: SPSINT_RS07945

9. protoheme IX farnesyltransferase (rxn08707_c0), EC 2.5.1.-
   H2O + Heme + Farnesyldiphosphate <-> PPi + H+ + hemeO  (cytosol)
   Genes: SPSINT_RS04220

10. (S)-4-Amino-5-oxopentanoate 4,5-aminomutase (rxn01629_c0), EC 5.4.3.8
   5-Aminolevulinate <-> L-Glutamate1-semialdehyde  (cytosol)
   Genes: SPSINT_RS07170 and SPSINT_RS08270

11. L-glutamate-semialdehyde: NADP+ oxidoreductase(L-glutamyl-tRNA(Glu)-forming) (rxn06591_c0), EC 1.2.1.70
   NADPH + H+ + L-Glutamyl-tRNA-Glu <-> NADP + L-Glutamate1-semialdehyde + tRNA-Glu  (cytosol)
   Genes: SPSINT_RS07195

12. L-Glutamate:tRNA(Glu) ligase (AMP-forming) (rxn06937_c0), EC 6.1.1.17, 6.1.1.24
   ATP + L-Glutamate + tRNA-Glu -> PPi + AMP + H+ + L-Glutamyl-tRNA-Glu  (cytosol)
   Genes: SPSINT_RS01095

13. S-Adenosyl-L-methionine:uroporphyrin-III C-methyltransferase (rxn02056_c0), EC 4.99.1.4
   2 H+ + Siroheme <-> Sirohydrochlorin + Fe2+  (cytosol)
   Genes: SPSINT_RS10560

14. Fe(II):oxygen oxidoreductase (rxn00056_c0), EC 1.16.3.1
   O2 + 4 H+ + 4 Fe2+ <-> 2 H2O + 4 fe3  (cytosol)
   Genes: SPSINT_RS11740 and SPSINT_RS04390

15. Nicotinate-nucleotide:dimethylbenzimidazole phospho-D-ribosyltransferase (rxn02897_c0), EC 2.4.2.21
   Nicotinate ribonucleotide + Dimethylbenzimidazole -> H+ + Niacin + alpha-Ribazole 5'-phosphate  (cytosol)

16. alpha-ribazole 5-phosphate phosphatase (rxn03150_c0), EC 3.1.3.73
   H2O + alpha-Ribazole 5'-phosphate -> Phosphate + alpha-Ribazole  (cytosol)

17. Adenosylcobalamin 5'-phosphate synthase (rxn03538_c0), EC 2.7.8.26
   alpha-Ribazole + Adenosylcobinamide-GDP -> H+ + GMP + Calomide  (cytosol)

18. S-Adenosyl-L-methionine:uroporphyrin-III C-methyltransferase (rxn02774_c0), EC 1.3.1.76
   NAD + Precorrin 2 -> NADH + 2 H+ + Sirohydrochlorin  (cytosol)

19. ATP:cobinamide Cobeta-adenosyltransferase (rxn05029_c0), EC 2.5.1.17
   ATP + H+ + Cobinamide -> Triphosphate + Adenosyl cobinamide  (cytosol)

20. Adenosyl cobinamide kinase (rxn03536_c0), EC 2.7.1.156
   ATP + Adenosyl cobinamide -> ADP + H+ + Adenosyl cobinamide phosphate  (cytosol)

21. Adenosyl cobinamide phosphate guanyltransferase (rxn03537_c0), EC 2.7.7.62
   GTP + Adenosyl cobinamide phosphate -> PPi + H+ + Adenosylcobinamide-GDP  (cytosol)

Genes: SPSINT_RS07950, SPSINT_RS07185, SPSINT_RS07180, SPSINT_RS01095, SPSINT_RS07175, SPSINT_RS07170, SPSINT_RS08270, SPSINT_RS04220, SPSINT_RS06825, SPSINT_RS07940, SPSINT_RS11740, SPSINT_RS04390, SPSINT_RS10560, SPSINT_RS07195, SPSINT_RS07945